Phosphonate and phosphinate metabolism in Streptococcus thermophilus JIM 8232
Subsystem of Path2Models BMID000000142727, a genome-scale metabolic model of Streptococcus thermophilus JIM 8232. It holds 2 reactions and 2 genes.
The model assigns no subsystems; reactions are grouped by the KEGG pathway of their KEGG reaction, so a group may be only a fragment of its pathway. Arrows are two-way because the pipeline did not curate directions.

1. Phosphonoacetate phosphonohydrolase (MNXR6705_i), EC 3.11.1.2
   H2O + hydrogen phosphonatoacetate(2-) ⇌ H(+) + acetate + phosphate  (intracellular)
   Genes: STH8232_1061
   KEGG R00318

2. acetyl-CoA:demethylphosphinothricin N-acetyltransferase (MNXR18463_i), EC 2.3.1.-
   H(+) + CoA + N-acetyl demethylphosphinothricin ⇌ acetyl-CoA(4-) + demethyl-phosphinothricin  (intracellular)
   Genes: STH8232_1525
   KEGG R08871